EMBL GEMs Neorickettsia sennetsu str Miyayama: Transport, Inner Membrane
Organism: Neorickettsia sennetsu str Miyayama
50 reactions and 4 genes.
The model file names no subsystems; reactions are grouped by the subsystem or pathway that their identifiers have in BiGG, VMH, KEGG or MetaCyc, so a group may be only a fragment of its pathway.

reaction | equation | compartment | EC | gene rule | PMID
1,2 diacylglycerol transport via flipping (periplasm to cytoplasm, n-C12:0) | 1,2-Diacyl-sn-glycerol (didodecanoyl, n-C12:0) [periplasm] -> 1,2-Diacyl-sn-glycerol (didodecanoyl, n-C12:0) [cytosol] | several | - | - | -
1,2 diacylglycerol transport via flipping (periplasm to cytoplasm, n-C14:0) | 1,2-Diacyl-sn-glycerol (ditetradecanoyl, n-C14:0) [periplasm] -> 1,2-Diacyl-sn-glycerol (ditetradecanoyl, n-C14:0) [cytosol] | several | - | - | -
1,2 diacylglycerol transport via flipping (periplasm to cytoplasm, n-C14:1) | 1,2-Diacyl-sn-glycerol (ditetradec-7-enoyl, n-C14:1) [periplasm] -> 1,2-Diacyl-sn-glycerol (ditetradec-7-enoyl, n-C14:1) [cytosol] | several | - | - | -
1,2 diacylglycerol transport via flipping (periplasm to cytoplasm, n-C16:0) | 1,2-Diacyl-sn-glycerol (dihexadecanoyl, n-C16:0) [periplasm] -> 1,2-Diacyl-sn-glycerol (dihexadecanoyl, n-C16:0) [cytosol] | several | - | - | -
1,2 diacylglycerol transport via flipping (periplasm to cytoplasm, n-C16:1) | 1,2-Diacyl-sn-glycerol (dihexadec-9-enoyl, n-C16:1) [periplasm] -> 1,2-Diacyl-sn-glycerol (dihexadec-9-enoyl, n-C16:1) [cytosol] | several | - | - | -
1,2 diacylglycerol transport via flipping (periplasm to cytoplasm, n-C18:0) | 1,2-Diacyl-sn-glycerol (dioctadecanoyl, n-C18:0) [periplasm] -> 1,2-Diacyl-sn-glycerol (dioctadecanoyl, n-C18:0) [cytosol] | several | - | - | -
2-Acyl-sn-glycero-3-phosphoethanolamine (n-C12:0) transporter via facilitated diffusion (periplasm) | 2-Acyl-sn-glycero-3-phosphoethanolamine (n-C12:0) [periplasm] -> 2-Acyl-sn-glycero-3-phosphoethanolamine (n-C12:0) [cytosol] | several | - | - | -
2-Acyl-sn-glycero-3-phosphoethanolamine (n-C14:0) transporter via facilitated diffusion (periplasm) | 2-Acyl-sn-glycero-3-phosphoethanolamine (n-C14:0) [periplasm] -> 2-Acyl-sn-glycero-3-phosphoethanolamine (n-C14:0) [cytosol] | several | - | - | -
2-Acyl-sn-glycero-3-phosphoethanolamine (n-C18:1) transporter via facilitated diffusion (periplasm) | 2-Acyl-sn-glycero-3-phosphoethanolamine (n-C18:1) [periplasm] -> 2-Acyl-sn-glycero-3-phosphoethanolamine (n-C18:1) [cytosol] | several | - | - | -
2-Acyl-sn-glycero-3-phosphoglycerol (n-C18:1) transporter via facilitated diffusion (periplasm) | 2-Acyl-sn-glycero-3-phosphoglycerol (n-C18:1) [periplasm] -> 2-Acyl-sn-glycero-3-phosphoglycerol (n-C18:1) [cytosol] | several | - | - | -
3OXOADPt LPAREN pp RPAREN | H+ [periplasm] + 3-Oxoadipate [periplasm] <-> H+ [cytosol] + 3-Oxoadipate [cytosol] | several | - | WP_011452164.1 | -
Adenine transport via proton symport (reversible) (periplasm) | Adenine [periplasm] + H+ [periplasm] <-> Adenine [cytosol] + H+ [cytosol] | several | - | - | -
L-carnitine outward transport (H+ antiport) | L-Carnitine [periplasm] + H+ [periplasm] <-> L-Carnitine [cytosol] + H+ [cytosol] | several | - | WP_011452164.1 | -
Crotonobetaine transport via ABC system (periplasm) | ATP [cytosol] + H2O [cytosol] + Crotonobetaine [periplasm] -> ADP [cytosol] + Crotonobetaine [cytosol] + H+ [cytosol] + Phosphate [cytosol] | several | - | - | -
Cronobetaine outward transport (H+ antiport) | Crotonobetaine [periplasm] + H+ [periplasm] <-> Crotonobetaine [cytosol] + H+ [cytosol] | several | - | WP_011452164.1 | -
Iron(II) transport out via antiport (periplasm) | Fe2+ [cytosol] + H+ [periplasm] + Potassium [periplasm] -> H+ [cytosol] + Potassium [cytosol] + Fe2+ [periplasm] | several | - | - | -
Enterochelin transport2 via ABC system periplasm | ATP [cytosol] + Enterochelin [cytosol] + H2O [cytosol] -> ADP [cytosol] + H+ [cytosol] + Phosphate [cytosol] + Enterochelin [periplasm] | several | - | WP_011451450.1 | -
Sn-glycerol-3-phosphoserine transport via ABC system (periplasm) | ATP [cytosol] + H2O [cytosol] + Glycerophosphoserine [periplasm] -> ADP [cytosol] + Glycerophosphoserine [cytosol] + H+ [cytosol] + Phosphate [cytosol] | several | - | - | -
Glycine betaine transport via proton symport (periplasm) | Glycine betaine [periplasm] + H+ [periplasm] -> Glycine betaine [cytosol] + H+ [cytosol] | several | - | WP_011452164.1 | -
Glycerol transport via channel (periplasm) | Glycerol [cytosol] <-> Glycerol [periplasm] | several | - | none (spontaneous) | -
H2O transport via diffusion (periplasm) | H2O [periplasm] <-> H2O [cytosol] | several | - | none (spontaneous) | -
Phosphatidate transport via ABC system (n-C12:0, periplasm) | ATP [cytosol] + H2O [cytosol] + 1,2-didodecanoyl-sn-glycerol 3-phosphate [cytosol] -> ADP [cytosol] + H+ [cytosol] + Phosphate [cytosol] + 1,2-didodecanoyl-sn-glycerol 3-phosphate [periplasm] | several | - | WP_011452238.1 | -
Phosphatidate transport via ABC system (n-C14:0, periplasm) | ATP [cytosol] + H2O [cytosol] + 1,2-ditetradecanoyl-sn-glycerol 3-phosphate [cytosol] -> ADP [cytosol] + H+ [cytosol] + Phosphate [cytosol] + 1,2-ditetradecanoyl-sn-glycerol 3-phosphate [periplasm] | several | - | WP_011452238.1 | -
Phosphatidate transport via ABC system (n-C14:1, periplasm) | ATP [cytosol] + H2O [cytosol] + 1,2-ditetradec-7-enoyl-sn-glycerol 3-phosphate [cytosol] -> ADP [cytosol] + H+ [cytosol] + Phosphate [cytosol] + 1,2-ditetradec-7-enoyl-sn-glycerol 3-phosphate [periplasm] | several | - | WP_011452238.1 | -
Phosphatidate transport via ABC system (n-C16:1, periplasm) | ATP [cytosol] + H2O [cytosol] + 1,2-dihexadec-9-enoyl-sn-glycerol 3-phosphate [cytosol] -> ADP [cytosol] + H+ [cytosol] + Phosphate [cytosol] + 1,2-dihexadec-9-enoyl-sn-glycerol 3-phosphate [periplasm] | several | - | WP_011452238.1 | -
Phosphatidylethanolamine transport via ABC system (n-C12:0, periplasm) | ATP [cytosol] + H2O [cytosol] + Phosphatidylethanolamine (didodecanoyl, n-C12:0) [cytosol] -> ADP [cytosol] + H+ [cytosol] + Phosphate [cytosol] + Phosphatidylethanolamine (didodecanoyl, n-C12:0) [periplasm] | several | - | WP_011452238.1 | -
Phosphatidylethanolamine transport via ABC system (n-C14:0, periplasm) | ATP [cytosol] + H2O [cytosol] + Phosphatidylethanolamine (ditetradecanoyl, n-C14:0) [cytosol] -> ADP [cytosol] + H+ [cytosol] + Phosphate [cytosol] + Phosphatidylethanolamine (ditetradecanoyl, n-C14:0) [periplasm] | several | - | WP_011452238.1 | -
Phosphatidylethanolamine transport via ABC system (n-C16:0, periplasm) | ATP [cytosol] + H2O [cytosol] + Phosphatidylethanolamine (dihexadecanoyl, n-C16:0) [cytosol] -> ADP [cytosol] + H+ [cytosol] + Phosphate [cytosol] + Phosphatidylethanolamine (dihexadecanoyl, n-C16:0) [periplasm] | several | - | WP_011452238.1 | -
Phosphatidylethanolamine transport via ABC system (n-C18:0, periplasm) | ATP [cytosol] + H2O [cytosol] + Phosphatidylethanolamine (dioctadecanoyl, n-C18:0) [cytosol] -> ADP [cytosol] + H+ [cytosol] + Phosphate [cytosol] + Phosphatidylethanolamine (dioctadecanoyl, n-C18:0) [periplasm] | several | - | WP_011452238.1 | -
Phosphatidylethanolamine transport via ABC system (n-C18:1, periplasm) | ATP [cytosol] + H2O [cytosol] + Phosphatidylethanolamine (dioctadec-11-enoyl, n-C18:1) [cytosol] -> ADP [cytosol] + H+ [cytosol] + Phosphate [cytosol] + Phosphatidylethanolamine (dioctadec-11-enoyl, n-C18:1) [periplasm] | several | - | WP_011452238.1 | -
Phosphatidylglycerol transport via ABC system (n-C12:0, periplasm) | ATP [cytosol] + H2O [cytosol] + Phosphatidylglycerol (didodecanoyl, n-C12:0) [cytosol] -> ADP [cytosol] + H+ [cytosol] + Phosphate [cytosol] + Phosphatidylglycerol (didodecanoyl, n-C12:0) [periplasm] | several | - | WP_011452238.1 | -
Phosphatidylglycerol transport via ABC system (n-C14:0, periplasm) | ATP [cytosol] + H2O [cytosol] + Phosphatidylglycerol (ditetradecanoyl, n-C14:0) [cytosol] -> ADP [cytosol] + H+ [cytosol] + Phosphate [cytosol] + Phosphatidylglycerol (ditetradecanoyl, n-C14:0) [periplasm] | several | - | WP_011452238.1 | -
Phosphatidylglycerol transport via ABC system (n-C14:1, periplasm) | ATP [cytosol] + H2O [cytosol] + Phosphatidylglycerol (ditetradec-7-enoyl, n-C14:1) [cytosol] -> ADP [cytosol] + H+ [cytosol] + Phosphate [cytosol] + Phosphatidylglycerol (ditetradec-7-enoyl, n-C14:1) [periplasm] | several | - | WP_011452238.1 | -
Phosphatidylglycerol transport via ABC system (n-C16:0, periplasm) | ATP [cytosol] + H2O [cytosol] + Phosphatidylglycerol (dihexadecanoyl, n-C16:0) [cytosol] -> ADP [cytosol] + H+ [cytosol] + Phosphate [cytosol] + Phosphatidylglycerol (dihexadecanoyl, n-C16:0) [periplasm] | several | - | WP_011452238.1 | -
Phosphatidylglycerol transport via ABC system (n-C16:1, periplasm) | ATP [cytosol] + H2O [cytosol] + Phosphatidylglycerol (dihexadec-9-enoyl, n-C16:1) [cytosol] -> ADP [cytosol] + H+ [cytosol] + Phosphate [cytosol] + Phosphatidylglycerol (dihexadec-9-enoyl, n-C16:1) [periplasm] | several | - | WP_011452238.1 | -
Phosphatidylglycerol transport via ABC system (n-C18:0, periplasm) | ATP [cytosol] + H2O [cytosol] + Phosphatidylglycerol (dioctadecanoyl, n-C18:0) [cytosol] -> ADP [cytosol] + H+ [cytosol] + Phosphate [cytosol] + Phosphatidylglycerol (dioctadecanoyl, n-C18:0) [periplasm] | several | - | WP_011452238.1 | -
Phosphatidylglycerol transport via ABC system (n-C18:1, periplasm) | ATP [cytosol] + H2O [cytosol] + Phosphatidylglycerol (dioctadec-11-enoyl, n-C18:1) [cytosol] -> ADP [cytosol] + H+ [cytosol] + Phosphate [cytosol] + Phosphatidylglycerol (dioctadec-11-enoyl, n-C18:1) [periplasm] | several | - | WP_011452238.1 | -
Phosphatidylglycerophosphate transport via ABC system (n-C12:0, periplasm) | ATP [cytosol] + H2O [cytosol] + Phosphatidylglycerophosphate (didodecanoyl, n-C12:0) [cytosol] -> ADP [cytosol] + H+ [cytosol] + Phosphate [cytosol] + Phosphatidylglycerophosphate (didodecanoyl, n-C12:0) [periplasm] | several | - | WP_011452238.1 | -
Phosphatidylglycerophosphate transport via ABC system (n-C14:0, periplasm) | ATP [cytosol] + H2O [cytosol] + Phosphatidylglycerophosphate (ditetradecanoyl, n-C14:0) [cytosol] -> ADP [cytosol] + H+ [cytosol] + Phosphate [cytosol] + Phosphatidylglycerophosphate (ditetradecanoyl, n-C14:0) [periplasm] | several | - | WP_011452238.1 | -
Phosphatidylglycerophosphate transport via ABC system (n-C14:1, periplasm) | ATP [cytosol] + H2O [cytosol] + Phosphatidylglycerophosphate (ditetradec-7-enoyl, n-C14:1) [cytosol] -> ADP [cytosol] + H+ [cytosol] + Phosphate [cytosol] + Phosphatidylglycerophosphate (ditetradec-7-enoyl, n-C14:1) [periplasm] | several | - | WP_011452238.1 | -
Phosphatidylglycerophosphate transport via ABC system (n-C16:1, periplasm) | ATP [cytosol] + H2O [cytosol] + Phosphatidylglycerophosphate (dihexadec-9-enoyl, n-C16:1) [cytosol] -> ADP [cytosol] + H+ [cytosol] + Phosphate [cytosol] + Phosphatidylglycerophosphate (dihexadec-9-enoyl, n-C16:1) [periplasm] | several | - | WP_011452238.1 | -
Phosphatidylglycerophosphate transport via ABC system (n-C18:0, periplasm) | ATP [cytosol] + H2O [cytosol] + Phosphatidylglycerophosphate (dioctadecanoyl, n-C18:0) [cytosol] -> ADP [cytosol] + H+ [cytosol] + Phosphate [cytosol] + Phosphatidylglycerophosphate (dioctadecanoyl, n-C18:0) [periplasm] | several | - | WP_011452238.1 | -
Phosphatidylglycerophosphate transport via ABC system (n-C18:1, periplasm) | ATP [cytosol] + H2O [cytosol] + Phosphatidylglycerophosphate (dioctadec-11-enoyl, n-C18:1) [cytosol] -> ADP [cytosol] + H+ [cytosol] + Phosphate [cytosol] + Phosphatidylglycerophosphate (dioctadec-11-enoyl, n-C18:1) [periplasm] | several | - | WP_011452238.1 | -
L-proline reversible transport via proton symport (periplasm) | H+ [periplasm] + L-Proline [periplasm] <-> H+ [cytosol] + L-Proline [cytosol] | several | - | WP_011452164.1 | -
Na+/Proline-L symporter (periplasm) | Sodium [periplasm] + L-Proline [periplasm] -> Sodium [cytosol] + L-Proline [cytosol] | several | - | WP_011452106.1 | -
Quinate transport (periplasm) | Quinate [periplasm] <-> Quinate [cytosol] | several | - | - | -
Salmochelin S4 transport via ABC system periplasm | ATP [cytosol] + H2O [cytosol] + Salmochelin-S4 [cytosol] -> ADP [cytosol] + H+ [cytosol] + Phosphate [cytosol] + Salmochelin-S4 [periplasm] | several | - | WP_011451450.1 | -
Shikimate transport in via proton symport (periplasm) | H+ [periplasm] + Shikimate [periplasm] -> H+ [cytosol] + Shikimate [cytosol] | several | - | - | -
D-carnitine outward transport (H+ antiport) | D-Carnitine [periplasm] + H+ [periplasm] <-> D-Carnitine [cytosol] + H+ [cytosol] | several | - | WP_011452164.1 | -
L-carnitine/D-carnitine antiporter (periplasm) | D-Carnitine [cytosol] + L-Carnitine [periplasm] -> L-Carnitine [cytosol] + D-Carnitine [periplasm] | several | - | - | -